Metabolic pathways - Pyrenophora tritici-repentis (part 4 of 10)
KEGG pathway ptrr01100
Organism: Pyrenophora tritici-repentis (Eukaryotes > Fungi > Ascomycetes > Dothideomycetes)
The steps and any description are KEGG's general ones. This genome's genes are matched to them by orthology.

[Ergothioneine biosynthesis, fungi, histidine => ergothioneine (module M01061, complete in this genome)]
3) S-(Hercyn-2-yl)-L-cysteine S-oxide <=> Ergothioneine. S-(Hercyn-2-yl)-L-cysteine S-oxide + Reduced acceptor <=> Ergothioneine + Pyruvate + Ammonia + Acceptor (R11023, EC 4.4.1.36). Catalysed by hercynylcysteine S-oxide lyase: PtrM4_121290 (6343342).

[GDP-Man biosynthesis, Man => GDP-Man (module M01015, complete in this genome)]
1) D-Mannose <=> D-Mannose 6-phosphate. ATP + D-Mannose <=> ADP + D-Mannose 6-phosphate (R01326, EC 2.7.1.1). Catalysed by hexokinase: PtrM4_110660, PtrM4_047360, PtrM4_151150, PtrM4_001450.
2) D-Mannose 6-phosphate <=> D-Mannose 1-phosphate (R01818, EC 5.4.2.8). Catalysed by phosphomannomutase: PtrM4_063980 (6341038).
3) D-Mannose 1-phosphate <=> GDP-mannose. GTP + D-Mannose 1-phosphate <=> Diphosphate + GDP-mannose (R00885, EC 2.7.7.13). Catalysed by mannose-1-phosphate guanylyltransferase: PtrM4_019110 (6339527), PtrM4_019240 (6339587).

[Polyamine biosynthesis, arginine => ornithine => putrescine (module M00134, complete in this genome)]
1) L-Arginine <=> L-Ornithine. L-Arginine + H2O <=> L-Ornithine + Urea (R00551, EC 3.5.3.1). Catalysed by arginase: PtrM4_044740 (6345176), PtrM4_030210 (6349953).
2) L-Ornithine <=> Putrescine. L-Ornithine <=> Putrescine + CO2 (R00670, EC 4.1.1.17). Catalysed by ornithine decarboxylase: PtrM4_064440 (6341077).

[Sphingosine degradation (module M00100, complete in this genome)]
1) Sphingosine <=> Sphingosine 1-phosphate. Sphingosine + ATP <=> Sphingosine 1-phosphate + ADP (R01926, EC 2.7.1.91). Catalysed by sphingosine kinase: PtrM4_000910 (6349712).
2) Sphingosine 1-phosphate <=> Ethanolamine phosphate. Sphingosine 1-phosphate <=> Ethanolamine phosphate + Hexadecenal (R06516, EC 4.1.2.27). Catalysed by sphinganine-1-phosphate aldolase: PtrM4_102650 (6344267).

[Glycogen degradation, glycogen => glucose-6P (module M00855, complete in this genome)]
1) Starch <=> D-Glucose 1-phosphate. Starch + Orthophosphate <=> Amylose + D-Glucose 1-phosphate (R02111, EC 2.4.1.1). Catalysed by glycogen phosphorylase: PtrM4_122610 (6343454); glycogen debranching enzyme: PtrM4_065030 (6341136).
2) D-Glucose 1-phosphate <=> D-Glucose 6-phosphate (R08639, EC 5.4.2.2). Catalysed by phosphoglucomutase: PtrM4_023830, PtrM4_146590.

[Lipoic acid biosynthesis, eukaryotes, octanoyl-ACP => dihydrolipoyl-H (module M00882, complete in this genome)]
1) Octanoyl-[acp] <=> [Glycine cleavage system H]-N6-octanoyl-L-lysine. Octanoyl-[acp] + Glycine cleavage system H <=> [Glycine cleavage system H]-N6-octanoyl-L-lysine + Acyl-carrier protein (R12428, EC 2.3.1.181). Catalysed by lipoyl(octanoyl) transferase 2: PtrM4_041920 (6345464).
2) [Glycine cleavage system H]-N6-octanoyl-L-lysine <=> Dihydrolipoylprotein. [Glycine cleavage system H]-N6-octanoyl-L-lysine + [Fe-S] cluster scaffold protein carrying a [4Fe-4S]2+ cluster + 2 S-Adenosyl-L-methionine + 2 Reduced [2Fe-2S] ferredoxin + 8 H+ <=> Dihydrolipoylprotein + [Fe-S] cluster scaffold protein + 2 Hydrogen sulfide + 4 Fe2+ + 2 L-Methionine + 2 5'-Deoxyadenosine + 2 Oxidized [2Fe-2S] ferredoxin (R12424, EC 2.8.1.8). Catalysed by lipoyl synthase: PtrM4_044390 (6345232).

[Ferricrocin biosynthesis, ornithine => ferricrocin (module M01070, complete in this genome)]
1) L-Ornithine <=> N5-Hydroxy-L-ornithine. L-Ornithine + NADPH + H+ + Oxygen <=> N5-Hydroxy-L-ornithine + NADP+ + H2O (R10789, EC 1.14.13.195, 1.14.13.196). Catalysed by L-ornithine N5-monooxygenase: PtrM4_021560 (6338576), PtrM4_149650 (6346555), PtrM4_055900 (6350076), PtrM4_055650 (90955202).
2) N5-Hydroxy-L-ornithine <=> N5-Acetyl-N5-hydroxy-L-ornithine. N5-Hydroxy-L-ornithine + Acetyl-CoA <=> N5-Acetyl-N5-hydroxy-L-ornithine + CoA (R13749, EC 2.3.1.-). Catalysed by N5-hydroxyornithine acetyltransferase: PtrM4_020240 (6339459).
3) N5-Acetyl-N5-hydroxy-L-ornithine <=> Ferricrocin. 3 N5-Acetyl-N5-hydroxy-L-ornithine + 2 Glycine + L-Serine <=> Ferricrocin (R13750). Catalysed by ferricrocin synthase: PtrM4_149620 (90958089).

[beta-Oxidation (module M00087, partly present)]
1) Palmitoyl-CoA <=> trans-Hexadec-2-enoyl-CoA. Palmitoyl-CoA + FAD <=> trans-Hexadec-2-enoyl-CoA + FADH2 (R01279, EC 1.3.3.6, 1.3.8.7). Catalysed by acyl-CoA oxidase: PtrM4_089080, PtrM4_052680, PtrM4_089070; acyl-CoA dehydrogenase: PtrM4_009420, PtrM4_094160, PtrM4_076070.
2) trans-Hexadec-2-enoyl-CoA <=> (S)-3-Hydroxyhexadecanoyl-CoA. (S)-3-Hydroxyhexadecanoyl-CoA <=> trans-Hexadec-2-enoyl-CoA + H2O (R04738, EC 4.2.1.17). Catalysed by enoyl-CoA hydratase: PtrM4_067470, PtrM4_146910.
3) (S)-3-Hydroxyhexadecanoyl-CoA <=> 3-Oxopalmitoyl-CoA. Reaction R04737. No gene is listed for this step.
4) 3-Oxopalmitoyl-CoA <=> Tetradecanoyl-CoA + Acetyl-CoA. Tetradecanoyl-CoA + Acetyl-CoA <=> CoA + 3-Oxopalmitoyl-CoA (R03991, EC 2.3.1.16). Catalysed by acetyl-CoA acyltransferase 1: PtrM4_059410, PtrM4_122260, PtrM4_139920, PtrM4_147090.
5) Tetradecanoyl-CoA <=> trans-Tetradec-2-enoyl-CoA. Tetradecanoyl-CoA + FAD <=> trans-Tetradec-2-enoyl-CoA + FADH2 (R03990, EC 1.3.3.6, 1.3.8.7). Catalysed by acyl-CoA oxidase: PtrM4_089080, PtrM4_052680, PtrM4_089070; acyl-CoA dehydrogenase: PtrM4_009420, PtrM4_094160, PtrM4_076070.
6) trans-Tetradec-2-enoyl-CoA <=> (S)-3-Hydroxytetradecanoyl-CoA. (S)-3-Hydroxytetradecanoyl-CoA <=> trans-Tetradec-2-enoyl-CoA + H2O (R04740, EC 4.2.1.17). Catalysed by enoyl-CoA hydratase: PtrM4_067470, PtrM4_146910.
7) (S)-3-Hydroxytetradecanoyl-CoA <=> 3-Oxotetradecanoyl-CoA. Reaction R04739. No gene is listed for this step.
8) 3-Oxotetradecanoyl-CoA <=> Lauroyl-CoA + Acetyl-CoA. Lauroyl-CoA + Acetyl-CoA <=> CoA + 3-Oxotetradecanoyl-CoA (R03858, EC 2.3.1.16). Catalysed by acetyl-CoA acyltransferase 1: PtrM4_059410, PtrM4_122260, PtrM4_139920, PtrM4_147090.
9) Lauroyl-CoA <=> 2-trans-Dodecenoyl-CoA. Lauroyl-CoA + FAD <=> 2-trans-Dodecenoyl-CoA + FADH2 (R03857, EC 1.3.3.6, 1.3.8.7). Catalysed by acyl-CoA oxidase: PtrM4_089080, PtrM4_052680, PtrM4_089070; acyl-CoA dehydrogenase: PtrM4_009420, PtrM4_094160, PtrM4_076070.
10) 2-trans-Dodecenoyl-CoA <=> (S)-3-Hydroxydodecanoyl-CoA. (S)-3-Hydroxydodecanoyl-CoA <=> 2-trans-Dodecenoyl-CoA + H2O (R04170, EC 4.2.1.17). Catalysed by enoyl-CoA hydratase: PtrM4_067470, PtrM4_146910.
11) (S)-3-Hydroxydodecanoyl-CoA <=> 3-Oxododecanoyl-CoA. Reaction R04741. No gene is listed for this step.
12) 3-Oxododecanoyl-CoA <=> Decanoyl-CoA + Acetyl-CoA. Decanoyl-CoA + Acetyl-CoA <=> CoA + 3-Oxododecanoyl-CoA (R04742, EC 2.3.1.16). Catalysed by acetyl-CoA acyltransferase 1: PtrM4_059410, PtrM4_122260, PtrM4_139920, PtrM4_147090.
13) Decanoyl-CoA <=> trans-Dec-2-enoyl-CoA. Decanoyl-CoA + FAD <=> trans-Dec-2-enoyl-CoA + FADH2 (R04754, EC 1.3.3.6, 1.3.8.7). Catalysed by acyl-CoA oxidase: PtrM4_089080, PtrM4_052680, PtrM4_089070; acyl-CoA dehydrogenase: PtrM4_009420, PtrM4_094160, PtrM4_076070.
14) trans-Dec-2-enoyl-CoA <=> (S)-Hydroxydecanoyl-CoA. (S)-Hydroxydecanoyl-CoA <=> trans-Dec-2-enoyl-CoA + H2O (R04744, EC 4.2.1.17). Catalysed by enoyl-CoA hydratase: PtrM4_067470, PtrM4_146910.
15) (S)-Hydroxydecanoyl-CoA <=> 3-Oxodecanoyl-CoA. Reaction R04743. No gene is listed for this step.
16) 3-Oxodecanoyl-CoA <=> Octanoyl-CoA + Acetyl-CoA. Octanoyl-CoA + Acetyl-CoA <=> CoA + 3-Oxodecanoyl-CoA (R03778, EC 2.3.1.16). Catalysed by acetyl-CoA acyltransferase 1: PtrM4_059410, PtrM4_122260, PtrM4_139920, PtrM4_147090.
17) Octanoyl-CoA <=> trans-Oct-2-enoyl-CoA. Octanoyl-CoA + FAD <=> trans-Oct-2-enoyl-CoA + FADH2 (R03777, EC 1.3.3.6, 1.3.8.7). Catalysed by acyl-CoA oxidase: PtrM4_089080, PtrM4_052680, PtrM4_089070; acyl-CoA dehydrogenase: PtrM4_009420, PtrM4_094160, PtrM4_076070.
18) trans-Oct-2-enoyl-CoA <=> (S)-3-Hydroxyoctanoyl-CoA. (S)-3-Hydroxyoctanoyl-CoA <=> trans-Oct-2-enoyl-CoA + H2O (R04746, EC 4.2.1.17). Catalysed by enoyl-CoA hydratase: PtrM4_067470, PtrM4_146910.
19) (S)-3-Hydroxyoctanoyl-CoA <=> 3-Oxooctanoyl-CoA. Reaction R04745. No gene is listed for this step.
20) 3-Oxooctanoyl-CoA <=> Hexanoyl-CoA + Acetyl-CoA. Hexanoyl-CoA + Acetyl-CoA <=> CoA + 3-Oxooctanoyl-CoA (R04747, EC 2.3.1.16). Catalysed by acetyl-CoA acyltransferase 1: PtrM4_059410, PtrM4_122260, PtrM4_139920, PtrM4_147090.
21) Hexanoyl-CoA <=> trans-Hex-2-enoyl-CoA. Hexanoyl-CoA + FAD <=> trans-Hex-2-enoyl-CoA + FADH2 (R04751, EC 1.3.3.6, 1.3.8.5, 1.3.8.7). Catalysed by acyl-CoA oxidase: PtrM4_089080, PtrM4_052680, PtrM4_089070; acyl-CoA dehydrogenase: PtrM4_009420, PtrM4_094160, PtrM4_076070; short-chain 2-methylacyl-CoA dehydrogenase: PtrM4_118000 (6343082).
22) trans-Hex-2-enoyl-CoA <=> (S)-Hydroxyhexanoyl-CoA. (S)-Hydroxyhexanoyl-CoA <=> trans-Hex-2-enoyl-CoA + H2O (R04749, EC 4.2.1.17). Catalysed by enoyl-CoA hydratase: PtrM4_067470, PtrM4_146910.
23) (S)-Hydroxyhexanoyl-CoA <=> 3-Oxohexanoyl-CoA. Reaction R04748. No gene is listed for this step.
24) 3-Oxohexanoyl-CoA <=> Butanoyl-CoA + Acetyl-CoA. Acetyl-CoA + Butanoyl-CoA <=> CoA + 3-Oxohexanoyl-CoA (R01177, EC 2.3.1.16, 2.3.1.9). Catalysed by acetyl-CoA C-acetyltransferase: PtrM4_062380, PtrM4_136780; acetyl-CoA acyltransferase 1: PtrM4_059410, PtrM4_122260, PtrM4_139920, PtrM4_147090.
25) Butanoyl-CoA <=> Crotonoyl-CoA. Butanoyl-CoA + FAD <=> FADH2 + Crotonoyl-CoA (R01175, EC 1.3.3.6, 1.3.8.7). Catalysed by acyl-CoA oxidase: PtrM4_089080, PtrM4_052680, PtrM4_089070; acyl-CoA dehydrogenase: PtrM4_009420, PtrM4_094160, PtrM4_076070; short-chain 2-methylacyl-CoA dehydrogenase: PtrM4_118000.
26) Crotonoyl-CoA <=> (S)-3-Hydroxybutanoyl-CoA. (S)-3-Hydroxybutanoyl-CoA <=> Crotonoyl-CoA + H2O (R03026, EC 4.2.1.17). Catalysed by enoyl-CoA hydratase: PtrM4_067470, PtrM4_146910.
27) (S)-3-Hydroxybutanoyl-CoA <=> Acetoacetyl-CoA. Reaction R01975. No gene is listed for this step.
28) Acetoacetyl-CoA <=> Acetyl-CoA. Reaction R00238 (PtrM4_062380, PtrM4_136780, PtrM4_059410, PtrM4_122260, PtrM4_139920, PtrM4_147090), as in step 1 of module M00095.

[Ergocalciferol biosynthesis, FPP => ergosterol/ergocalciferol (module M00102, partly present)]
1) trans,trans-Farnesyl diphosphate <=> Presqualene diphosphate. 2 trans,trans-Farnesyl diphosphate <=> Diphosphate + Presqualene diphosphate (R00702, EC 2.5.1.21). Catalysed by farnesyl-diphosphate farnesyltransferase: PtrM4_038900 (6345735).
2) Presqualene diphosphate <=> Squalene. Presqualene diphosphate + NADPH + H+ <=> Diphosphate + Squalene + NADP+ (R02872, EC 2.5.1.21). Catalysed by farnesyl-diphosphate farnesyltransferase: PtrM4_038900.
3) Squalene <=> (S)-2,3-Epoxysqualene. Squalene + Oxygen + [Reduced NADPH---hemoprotein reductase] <=> (S)-2,3-Epoxysqualene + [Oxidized NADPH---hemoprotein reductase] + H2O (R02874, EC 1.14.14.17). Catalysed by squalene monooxygenase: PtrM4_128270 (6347869).
4) (S)-2,3-Epoxysqualene <=> Lanosterol (R03199, EC 5.4.99.7). Catalysed by lanosterol synthase: PtrM4_132500 (6349269).
5) Lanosterol <=> 4,4-Dimethyl-5alpha-cholesta-8,14,24-trien-3beta-ol. Lanosterol + 3 [Reduced NADPH---hemoprotein reductase] + 3 Oxygen <=> 4,4-Dimethyl-5alpha-cholesta-8,14,24-trien-3beta-ol + Formate + 3 [Oxidized NADPH---hemoprotein reductase] + 4 H2O (R05640, EC 1.14.14.154). Catalysed by sterol 14alpha-demethylase: PtrM4_031460 (6346976), PtrM4_126540 (6347720).
6) 4,4-Dimethyl-5alpha-cholesta-8,14,24-trien-3beta-ol <=> 14-Demethyllanosterol. 14-Demethyllanosterol + NADP+ <=> 4,4-Dimethyl-5alpha-cholesta-8,14,24-trien-3beta-ol + NADPH + H+ (R05639, EC 1.3.1.70). Catalysed by Delta14-sterol reductase: PtrM4_097650 (6341795).
7) 14-Demethyllanosterol <=> 4alpha-Methylzymosterol-4-carboxylate. 14-Demethyllanosterol + 6 Ferrocytochrome b5 + 3 Oxygen + 6 H+ <=> 4alpha-Methylzymosterol-4-carboxylate + 6 Ferricytochrome b5 + 4 H2O (R07509, EC 1.14.18.9). Catalysed by methylsterol monooxygenase: PtrM4_147910 (6346723).
8) 4alpha-Methylzymosterol-4-carboxylate <=> 3-Keto-4-methylzymosterol. 4alpha-Methylzymosterol-4-carboxylate + NADP+ <=> 3-Keto-4-methylzymosterol + NADPH + H+ + CO2 (R07494, EC 1.1.1.170). Catalysed by sterol-4alpha-carboxylate 3-dehydrogenase (decarboxylating): PtrM4_052570 (6344977), PtrM4_137160 (6346201).
9) 3-Keto-4-methylzymosterol <=> 4alpha-Methylzymosterol. 3-Keto-4-methylzymosterol + NADPH + H+ <=> 4alpha-Methylzymosterol + NADP+ (R07495, EC 1.1.1.270). Catalysed by 3-keto steroid reductase: PtrM4_062250 (6340880).
10) 4alpha-Methylzymosterol <=> 4alpha-Carboxy-5alpha-cholesta-8,24-dien-3beta-ol. 4alpha-Methylzymosterol + 6 Ferrocytochrome b5 + 3 Oxygen + 6 H+ <=> 4alpha-Carboxy-5alpha-cholesta-8,24-dien-3beta-ol + 6 Ferricytochrome b5 + 4 H2O (R12403, EC 1.14.18.9). Catalysed by methylsterol monooxygenase: PtrM4_147910.
11) 4alpha-Carboxy-5alpha-cholesta-8,24-dien-3beta-ol <=> Zymosterone. 4alpha-Carboxy-5alpha-cholesta-8,24-dien-3beta-ol + NADP+ <=> Zymosterone + NADPH + H+ + CO2 (R12404, EC 1.1.1.170). Catalysed by sterol-4alpha-carboxylate 3-dehydrogenase (decarboxylating): PtrM4_052570, PtrM4_137160.
12) Zymosterone <=> Zymosterol. Zymosterone + NADPH + H+ <=> Zymosterol + NADP+ (R12405, EC 1.1.1.270). Catalysed by 3-keto steroid reductase: PtrM4_062250.
13) Zymosterol <=> Fecosterol. S-Adenosyl-L-methionine + Zymosterol <=> S-Adenosyl-L-homocysteine + Fecosterol (R04427, EC 2.1.1.41). Catalysed by sterol 24-C-methyltransferase: PtrM4_146510 (6346862).
14) Fecosterol <=> Episterol. Reaction R07497. No gene is listed for this step.
15) Episterol <=> 5-Dehydroepisterol. Episterol + 2 Ferrocytochrome b5 + Oxygen + 2 H+ <=> 5-Dehydroepisterol + 2 Ferricytochrome b5 + 2 H2O (R07491, EC 1.14.19.20). Catalysed by Delta7-sterol 5-desaturase: PtrM4_015160 (6339351).
16) 5-Dehydroepisterol <=> Ergosta-5,7,22,24(28)-tetraen-3beta-ol. 5-Dehydroepisterol + NADPH + H+ + Oxygen <=> Ergosta-5,7,22,24(28)-tetraen-3beta-ol + NADP+ + 2 H2O (R07506, EC 1.14.19.41). Catalysed by sterol 22-desaturase: PtrM4_119060 (6343165).
17) Ergosta-5,7,22,24(28)-tetraen-3beta-ol <=> Ergosterol. Ergosterol + NADP+ <=> Ergosta-5,7,22,24(28)-tetraen-3beta-ol + NADPH + H+ (R05641, EC 1.3.1.71). Catalysed by Delta24(24(1))-sterol reductase: PtrM4_038610 (6345762).
18) Ergosterol <=> Vitamin D2. Ergosterol + hn <=> Vitamin D2 (R03677). Non-enzymatic.

[Cholesterol biosynthesis, FPP => cholesterol (module M00101, partly present)]
1) trans,trans-Farnesyl diphosphate <=> Presqualene diphosphate. Reaction R00702 (PtrM4_038900), as in step 1 of module M00102.
2) Presqualene diphosphate <=> Squalene. Reaction R02872 (PtrM4_038900), as in step 2 of module M00102.
3) Squalene <=> (S)-2,3-Epoxysqualene. Reaction R02874 (PtrM4_128270), as in step 3 of module M00102.
4) (S)-2,3-Epoxysqualene <=> Lanosterol. Reaction R03199 (PtrM4_132500), as in step 4 of module M00102.
5) Lanosterol <=> 4,4-Dimethyl-5alpha-cholesta-8,14,24-trien-3beta-ol. Reaction R05640 (PtrM4_031460, PtrM4_126540), as in step 5 of module M00102.
6) 4,4-Dimethyl-5alpha-cholesta-8,14,24-trien-3beta-ol <=> 14-Demethyllanosterol. Reaction R05639 (PtrM4_097650), as in step 6 of module M00102.
7) 14-Demethyllanosterol <=> 4alpha-Methylzymosterol-4-carboxylate. Reaction R07509 (PtrM4_147910), as in step 7 of module M00102.
8) 4alpha-Methylzymosterol-4-carboxylate <=> 3-Keto-4-methylzymosterol. Reaction R07494 (PtrM4_052570, PtrM4_137160), as in step 8 of module M00102.
9) 3-Keto-4-methylzymosterol <=> 4alpha-Methylzymosterol. Reaction R07495 (PtrM4_062250), as in step 9 of module M00102.
10) 4alpha-Methylzymosterol <=> 4alpha-Carboxy-5alpha-cholesta-8,24-dien-3beta-ol. Reaction R12403 (PtrM4_147910), as in step 10 of module M00102.
11) 4alpha-Carboxy-5alpha-cholesta-8,24-dien-3beta-ol <=> Zymosterone. Reaction R12404 (PtrM4_052570, PtrM4_137160), as in step 11 of module M00102.
12) Zymosterone <=> Zymosterol. Reaction R12405 (PtrM4_062250), as in step 12 of module M00102.
13) Zymosterol <=> 5alpha-Cholest-8-en-3beta-ol. Reaction R07498. No gene is listed for this step.
14) 5alpha-Cholest-8-en-3beta-ol <=> Lathosterol. Lathosterol <=> 5alpha-Cholest-8-en-3beta-ol (R03353, EC 5.3.3.5). Catalysed by cholestenol Delta-isomerase: PtrM4_080790 (6348961).
15) Lathosterol <=> 7-Dehydrocholesterol. Lathosterol + 2 Ferrocytochrome b5 + Oxygen + 2 H+ <=> 7-Dehydrocholesterol + 2 Ferricytochrome b5 + 2 H2O (R07215, EC 1.14.19.20). Catalysed by Delta7-sterol 5-desaturase: PtrM4_015160.
16) 7-Dehydrocholesterol <=> Cholesterol. Reaction R01451 or R01456. No gene is listed for this step.

[Tetrahydrofolate biosynthesis, GTP => THF (module M00126, partly present)]
1) GTP <=> Formamidopyrimidine nucleoside triphosphate. GTP + H2O <=> Formamidopyrimidine nucleoside triphosphate (R00428, EC 3.5.4.16). Catalysed by GTP cyclohydrolase IA: PtrM4_132220 (6349242).
2) Formamidopyrimidine nucleoside triphosphate <=> 2,5-Diaminopyrimidine nucleoside triphosphate. Formamidopyrimidine nucleoside triphosphate + H2O <=> 2,5-Diaminopyrimidine nucleoside triphosphate + Formate (R05046, EC 3.5.4.16). Catalysed by GTP cyclohydrolase IA: PtrM4_132220.
3) 2,5-Diaminopyrimidine nucleoside triphosphate <=> 2,5-Diamino-6-(5'-triphosphoryl-3',4'-trihydroxy-2'-oxopentyl)-amino-4-oxopyrimidine (R05048, EC 3.5.4.16). Catalysed by GTP cyclohydrolase IA: PtrM4_132220.
4) 2,5-Diamino-6-(5'-triphosphoryl-3',4'-trihydroxy-2'-oxopentyl)-amino-4-oxopyrimidine <=> 7,8-Dihydroneopterin 3'-triphosphate. 7,8-Dihydroneopterin 3'-triphosphate + H2O <=> 2,5-Diamino-6-(5'-triphosphoryl-3',4'-trihydroxy-2'-oxopentyl)-amino-4-oxopyrimidine (R04639, EC 3.5.4.16). Catalysed by GTP cyclohydrolase IA: PtrM4_132220.
5) 7,8-Dihydroneopterin 3'-triphosphate <=> Dihydroneopterin phosphate. Reaction R04638. No gene is listed for this step.
6) Dihydroneopterin phosphate <=> 7,8-Dihydroneopterin. Reaction R04621. No gene is listed for this step.
* Alternative to steps 5-6: 7,8-Dihydroneopterin 3'-triphosphate <=> 7,8-Dihydroneopterin. 7,8-Dihydroneopterin 3'-triphosphate + 3 H2O <=> 7,8-Dihydroneopterin + 3 Orthophosphate (R04620, EC 3.1.3.1). Catalysed by alkaline phosphatase: PtrM4_076530; alkaline phosphatase D: PtrM4_126750 (6347742), PtrM4_075720 (6348544).
7) 7,8-Dihydroneopterin <=> 6-(Hydroxymethyl)-7,8-dihydropterin. Reaction R03504. No gene is listed for this step.
8) 6-(Hydroxymethyl)-7,8-dihydropterin <=> 6-Hydroxymethyl-7,8-dihydropterin diphosphate. ATP + 6-(Hydroxymethyl)-7,8-dihydropterin <=> AMP + 6-Hydroxymethyl-7,8-dihydropterin diphosphate (R03503, EC 2.7.6.3). Catalysed by 2-amino-4-hydroxy-6-hydroxymethyldihydropteridine diphosphokinase / dihydropteroate synthase: PtrM4_071250 (6349586).
9) From the product of step 7: 6-(Hydroxymethyl)-7,8-dihydropterin <=> Dihydropteroate. 6-(Hydroxymethyl)-7,8-dihydropterin + 4-Aminobenzoate <=> Dihydropteroate + H2O (R03066, EC 2.5.1.15). Catalysed by 2-amino-4-hydroxy-6-hydroxymethyldihydropteridine diphosphokinase / dihydropteroate synthase: PtrM4_071250.
10) From the product of step 8: 6-Hydroxymethyl-7,8-dihydropterin diphosphate <=> Dihydropteroate. 6-Hydroxymethyl-7,8-dihydropterin diphosphate + 4-Aminobenzoate <=> Diphosphate + Dihydropteroate (R03067, EC 2.5.1.15). Catalysed by 2-amino-4-hydroxy-6-hydroxymethyldihydropteridine diphosphokinase / dihydropteroate synthase: PtrM4_071250.
11) Dihydropteroate <=> Dihydrofolate. ATP + Dihydropteroate + L-Glutamate <=> ADP + Orthophosphate + Dihydrofolate (R02237, EC 6.3.2.12, 6.3.2.17). Catalysed by folylpolyglutamate synthase: PtrM4_044890 (6345191); dihydrofolate synthase: PtrM4_090330 (6342460).
12) Dihydrofolate <=> Tetrahydrofolate. Tetrahydrofolate + NAD+ <=> Dihydrofolate + NADH + H+ (R00936, EC 1.5.1.3). Catalysed by dihydrofolate reductase: PtrM4_125440 (90957329). Alternatively: Tetrahydrofolate + NADP+ <=> Dihydrofolate + NADPH + H+ (R00939, EC 1.5.1.3). Catalysed by dihydrofolate reductase: PtrM4_125440.

[De novo purine biosynthesis, PRPP + glutamine => IMP (module M00048, partly present)]
1) 5-Phospho-alpha-D-ribose 1-diphosphate + L-Glutamine <=> 5-Phosphoribosylamine. 5-Phosphoribosylamine + Diphosphate + L-Glutamate <=> L-Glutamine + 5-Phospho-alpha-D-ribose 1-diphosphate + H2O (R01072, EC 2.4.2.14). Catalysed by amidophosphoribosyltransferase: PtrM4_106070 (6344065).
2) 5-Phosphoribosylamine <=> 5'-Phosphoribosylglycinamide. ATP + 5-Phosphoribosylamine + Glycine <=> ADP + Orthophosphate + 5'-Phosphoribosylglycinamide (R04144, EC 6.3.4.13). Catalysed by phosphoribosylamine--glycine ligase / phosphoribosylformylglycinamidine cyclo-ligase: PtrM4_016070 (6338611).
3) 5'-Phosphoribosylglycinamide <=> 5'-Phosphoribosyl-N-formylglycinamide. Reaction R04325 or R06974. No gene is listed for this step.
4) 5'-Phosphoribosyl-N-formylglycinamide <=> 2-(Formamido)-N1-(5'-phosphoribosyl)acetamidine. ATP + 5'-Phosphoribosyl-N-formylglycinamide + L-Glutamine + H2O <=> ADP + Orthophosphate + 2-(Formamido)-N1-(5'-phosphoribosyl)acetamidine + L-Glutamate (R04463, EC 6.3.5.3). Catalysed by phosphoribosylformylglycinamidine synthase: PtrM4_132100 (6349233).
5) 2-(Formamido)-N1-(5'-phosphoribosyl)acetamidine <=> Aminoimidazole ribotide. ATP + 2-(Formamido)-N1-(5'-phosphoribosyl)acetamidine <=> ADP + Orthophosphate + Aminoimidazole ribotide (R04208, EC 6.3.3.1). Catalysed by phosphoribosylamine--glycine ligase / phosphoribosylformylglycinamidine cyclo-ligase: PtrM4_016070.
6) Aminoimidazole ribotide <=> 5-Carboxyamino-1-(5-phospho-D-ribosyl)imidazole. Reaction R07404. No gene is listed for this step.
7) 5-Carboxyamino-1-(5-phospho-D-ribosyl)imidazole <=> 1-(5-Phospho-D-ribosyl)-5-amino-4-imidazolecarboxylate. Reaction R07405. No gene is listed for this step.
* Alternative to steps 6-7: Aminoimidazole ribotide <=> 1-(5-Phospho-D-ribosyl)-5-amino-4-imidazolecarboxylate. 1-(5-Phospho-D-ribosyl)-5-amino-4-imidazolecarboxylate <=> Aminoimidazole ribotide + CO2 (R04209, EC 4.1.1.21). Catalysed by phosphoribosylaminoimidazole carboxylase: PtrM4_001310 (6349752).
8) 1-(5-Phospho-D-ribosyl)-5-amino-4-imidazolecarboxylate <=> 1-(5'-Phosphoribosyl)-5-amino-4-(N-succinocarboxamide)-imidazole. ATP + 1-(5-Phospho-D-ribosyl)-5-amino-4-imidazolecarboxylate + L-Aspartate <=> ADP + Orthophosphate + 1-(5'-Phosphoribosyl)-5-amino-4-(N-succinocarboxamide)-imidazole (R04591, EC 6.3.2.6). Catalysed by phosphoribosylaminoimidazole-succinocarboxamide synthase: PtrM4_040420 (6345600).
9) 1-(5'-Phosphoribosyl)-5-amino-4-(N-succinocarboxamide)-imidazole <=> 1-(5'-Phosphoribosyl)-5-amino-4-imidazolecarboxamide. 1-(5'-Phosphoribosyl)-5-amino-4-(N-succinocarboxamide)-imidazole <=> Fumarate + 1-(5'-Phosphoribosyl)-5-amino-4-imidazolecarboxamide (R04559, EC 4.3.2.2). Catalysed by adenylosuccinate lyase: PtrM4_020230.
10) 1-(5'-Phosphoribosyl)-5-amino-4-imidazolecarboxamide <=> 1-(5'-Phosphoribosyl)-5-formamido-4-imidazolecarboxamide. 10-Formyltetrahydrofolate + 1-(5'-Phosphoribosyl)-5-amino-4-imidazolecarboxamide <=> Tetrahydrofolate + 1-(5'-Phosphoribosyl)-5-formamido-4-imidazolecarboxamide (R04560, EC 2.1.2.3). Catalysed by phosphoribosylaminoimidazolecarboxamide formyltransferase / IMP cyclohydrolase: PtrM4_092950 (6342220).
11) 1-(5'-Phosphoribosyl)-5-formamido-4-imidazolecarboxamide <=> IMP. IMP + H2O <=> 1-(5'-Phosphoribosyl)-5-formamido-4-imidazolecarboxamide (R01127, EC 3.5.4.10). Catalysed by phosphoribosylaminoimidazolecarboxamide formyltransferase / IMP cyclohydrolase: PtrM4_092950.

[Heme biosynthesis, plants and bacteria, glutamate => heme (module M00121, partly present)]
1) L-Glutamate <=> L-Glutamyl-tRNA(Glu). tRNA(Glu) + L-Glutamate + ATP <=> L-Glutamyl-tRNA(Glu) + Diphosphate + AMP (R05578, EC 6.1.1.17). Catalysed by glutamyl-tRNA synthetase: PtrM4_126940 (6347759), PtrM4_086680 (6348067).
2) L-Glutamyl-tRNA(Glu) <=> (S)-4-Amino-5-oxopentanoate. Reaction R04109. No gene is listed for this step.
3) (S)-4-Amino-5-oxopentanoate <=> 5-Aminolevulinate. 5-Aminolevulinate <=> (S)-4-Amino-5-oxopentanoate (R02272, EC 5.4.3.8). Catalysed by glutamate-1-semialdehyde 2,1-aminomutase: PtrM4_008060 (6339262).
4) 5-Aminolevulinate <=> Porphobilinogen. Reaction R00036 (PtrM4_094350), as in step 2 of module M00868.
5) Porphobilinogen <=> Hydroxymethylbilane. Reaction R00084 (PtrM4_101490), as in step 3 of module M00868.
6) Hydroxymethylbilane <=> Uroporphyrinogen III. Reaction R03165 (PtrM4_030130), as in step 4 of module M00868.
7) Uroporphyrinogen III <=> Coproporphyrinogen III. Reaction R03197 (PtrM4_138510), as in step 5 of module M00868.
8) Coproporphyrinogen III <=> Protoporphyrinogen IX. Reaction R03220 (PtrM4_096240), as in step 6 of module M00868.
9) Protoporphyrinogen IX <=> Protoporphyrin. Reaction R03222 (PtrM4_000280), as in step 7 of module M00868.
10) Protoporphyrin <=> Heme. Reaction R00310 (PtrM4_130380), as in step 8 of module M00868.

[Photorespiration (module M00532, partly present)]
1) D-Ribulose 1,5-bisphosphate <=> 2-Phosphoglycolate + 3-Phospho-D-glycerate. Reaction R03140. No gene is listed for this step.
2) 2-Phosphoglycolate <=> Glycolate. Reaction R01334. No gene is listed for this step.
3) Glycolate + Oxygen <=> Glyoxylate + Hydrogen peroxide (R00475, EC 1.1.3.15). Catalysed by (S)-2-hydroxy-acid oxidase: PtrM4_083110 (6348373).
4) Hydrogen peroxide => Oxygen. 2 Hydrogen peroxide <=> Oxygen + 2 H2O (R00009, EC 1.11.1.6). Catalysed by catalase: PtrM4_026690 (6338313), PtrM4_022870 (6338630), PtrM4_024680 (6338970), PtrM4_116870 (6342986), PtrM4_041770 (6345478), PtrM4_022880 (90954270).
5) From the product of step 3: Glyoxylate + L-Glutamate <=> 2-Oxoglutarate + Glycine. Glycine + 2-Oxoglutarate <=> Glyoxylate + L-Glutamate (R00372, EC 2.6.1.44). Catalysed by alanine-glyoxylate transaminase / serine-glyoxylate transaminase / serine-pyruvate transaminase: PtrM4_091230 (6342369).
* Alternative to step 5: Glyoxylate <=> Glycine. L-Alanine + Glyoxylate <=> Pyruvate + Glycine (R00369, EC 2.6.1.44). Catalysed by alanine-glyoxylate transaminase / serine-glyoxylate transaminase / serine-pyruvate transaminase: PtrM4_091230.
6) Glycine <=> L-Serine. Reaction R00945 (PtrM4_027250, PtrM4_048820), as in step 1 of module M00141.
7) L-Serine + Glyoxylate <=> Hydroxypyruvate + Glycine (R00588, EC 2.6.1.45). Catalysed by alanine-glyoxylate transaminase / serine-glyoxylate transaminase / serine-pyruvate transaminase: PtrM4_091230.
8) Hydroxypyruvate <=> D-Glycerate. D-Glycerate + NAD+ <=> Hydroxypyruvate + NADH + H+ (R01388, EC 1.1.1.26, 1.1.1.81). Catalysed by glyoxylate reductase: PtrM4_026730 (6338351); glyoxylate/hydroxypyruvate reductase: PtrM4_033300 (6347144). Alternatively: D-Glycerate + NADP+ <=> Hydroxypyruvate + NADPH + H+ (R01392, EC 1.1.1.79, 1.1.1.81). Catalysed by glyoxylate/hydroxypyruvate reductase: PtrM4_033300.
9) D-Glycerate <=> 3-Phospho-D-glycerate. ATP + D-Glycerate <=> ADP + 3-Phospho-D-glycerate (R01514, EC 2.7.1.31). Catalysed by D-glycerate 3-kinase: PtrM4_093990 (6342143).
10) From the product of step 7: Glycine <=> Ammonia. Reaction R01221 (PtrM4_147300, PtrM4_022690, PtrM4_009950, PtrM4_103600), as in step 4 of module M00621.

[GPI-anchor biosynthesis, core oligosaccharide (module M00065, partly present)]
1) 1-Phosphatidyl-D-myo-inositol <=> (GlcNAc)1 (Ino-P)1. UDP-N-acetyl-D-glucosamine + 1-Phosphatidyl-D-myo-inositol <=> UDP + G00143 (R05916, EC 2.4.1.198). Catalysed by phosphatidylinositol N-acetylglucosaminyltransferase subunit A: PtrM4_078920 (6348794); phosphatidylinositol N-acetylglucosaminyltransferase subunit C: PtrM4_024030 (6339006), PtrM4_039970 (90954690); phosphatidylinositol N-acetylglucosaminyltransferase subunit Q: PtrM4_068240 (6341428); phosphatidylinositol N-acetylglucosaminyltransferase subunit P: PtrM4_009430 (6340164); dolichol phosphate-mannose biosynthesis regulatory protein: PtrM4_041280 (6345524).
2) (GlcNAc)1 (Ino-P)1 <=> (GlcN)1 (Ino-P)1. G00143 + H2O <=> G00144 + Acetate (R05917, EC 3.5.1.89). Catalysed by N-acetylglucosaminylphosphatidylinositol deacetylase: PtrM4_108880 (6343823).
3) (GlcN)1 (Ino-P)1 <=> (GlcN)1 (Ino(acyl)-P)1. Reaction R05918. No gene is listed for this step.
4) (GlcN)1 (Ino(acyl)-P)1 <=> (GlcN)1 (Ino(acyl)-P)1 (Man)1. Dolichyl phosphate D-mannose + G00145 <=> Dolichyl phosphate + G00146 (R05919, EC 2.4.1.-). Catalysed by GPI mannosyltransferase 1 subunit M: PtrM4_043910 (6345275).
5) (GlcN)1 (Ino(acyl)-P)1 (Man)1 <=> (GlcN)1 (Ino(acyl)-P)1 (Man)2. G00146 + Dolichyl phosphate D-mannose <=> G13128 + Dolichyl phosphate (R12350, EC 2.4.1.-). Catalysed by GPI mannosyltransferase 2: PtrM4_062140 (6340869).
6) (GlcN)1 (Ino(acyl)-P)1 (Man)2 <=> (GlcN)1 (Ino(acyl)-P)1 (Man)2 (EtN)1 (P)1. G13128 + Phosphatidylethanolamine <=> G00148 + 1,2-Diacyl-sn-glycerol (R12351, EC 2.7.-.-). Catalysed by GPI ethanolamine phosphate transferase 1: PtrM4_072270 (6349493).
7) (GlcN)1 (Ino(acyl)-P)1 (Man)2 (EtN)1 (P)1 <=> (GlcN)1 (Ino(acyl)-P)1 (Man)3 (EtN)1 (P)1. Dolichyl phosphate D-mannose + G00148 <=> Dolichyl phosphate + G00149 (R05922, EC 2.4.1.-). Catalysed by GPI mannosyltransferase 3: PtrM4_091360 (6342360).
8) (GlcN)1 (Ino(acyl)-P)1 (Man)3 (EtN)1 (P)1 <=> (GlcN)1 (Ino(acyl)-P)1 (Man)3 (EtN)2 (P)2. Phosphatidylethanolamine + G00149 <=> 1,2-Diacyl-sn-glycerol + G13044 (R08107, EC 2.7.-.-). Catalysed by GPI ethanolamine phosphate transferase 2/3 subunit F: PtrM4_103040 (6344241).
9) (GlcN)1 (Ino(acyl)-P)1 (Man)3 (EtN)2 (P)2 <=> (GlcN)1 (Ino(acyl)-P)1 (Man)3 (EtN)3 (P)3. Phosphatidylethanolamine + G13044 <=> 1,2-Diacyl-sn-glycerol + G13152 (R12702, EC 2.7.-.-). Catalysed by GPI ethanolamine phosphate transferase 2/3 subunit F: PtrM4_103040; ethanolamine phosphate transferase 2 subunit G: PtrM4_014680 (6339365).

[Siroheme biosynthesis, glutamyl-tRNA => siroheme (module M00846, partly present)]
1) L-Glutamyl-tRNA(Glu) <=> (S)-4-Amino-5-oxopentanoate. Reaction R04109. No gene is listed for this step.
2) (S)-4-Amino-5-oxopentanoate <=> 5-Aminolevulinate. Reaction R02272 (PtrM4_008060), as in step 3 of module M00121.
3) 5-Aminolevulinate <=> Porphobilinogen. Reaction R00036 (PtrM4_094350), as in step 2 of module M00868.
4) Porphobilinogen <=> Hydroxymethylbilane. Reaction R00084 (PtrM4_101490), as in step 3 of module M00868.
5) Hydroxymethylbilane <=> Uroporphyrinogen III. Reaction R03165 (PtrM4_030130), as in step 4 of module M00868.
6) Uroporphyrinogen III <=> Precorrin 2. 2 S-Adenosyl-L-methionine + Uroporphyrinogen III <=> 2 S-Adenosyl-L-homocysteine + Precorrin 2 (R03194, EC 2.1.1.107). Catalysed by uroporphyrin-III C-methyltransferase: PtrM4_040450 (6345597).
7) Precorrin 2 <=> Sirohydrochlorin. Precorrin 2 + NAD+ <=> Sirohydrochlorin + NADH + H+ (R03947, EC 1.3.1.76). Catalysed by precorrin-2 dehydrogenase / sirohydrochlorin ferrochelatase: PtrM4_121630 (6343370).
8) Sirohydrochlorin <=> Siroheme. Siroheme + 2 H+ <=> Fe2+ + Sirohydrochlorin (R02864, EC 4.99.1.4). Catalysed by precorrin-2 dehydrogenase / sirohydrochlorin ferrochelatase: PtrM4_121630.

[Heme biosynthesis, bacteria, glutamyl-tRNA => coproporphyrin III => heme (module M00926, partly present)]
1) L-Glutamyl-tRNA(Glu) <=> (S)-4-Amino-5-oxopentanoate. Reaction R04109. No gene is listed for this step.
2) (S)-4-Amino-5-oxopentanoate <=> 5-Aminolevulinate. Reaction R02272 (PtrM4_008060), as in step 3 of module M00121.
3) 5-Aminolevulinate <=> Porphobilinogen. Reaction R00036 (PtrM4_094350), as in step 2 of module M00868.
4) Porphobilinogen <=> Hydroxymethylbilane. Reaction R00084 (PtrM4_101490), as in step 3 of module M00868.
5) Hydroxymethylbilane <=> Uroporphyrinogen III. Reaction R03165 (PtrM4_030130), as in step 4 of module M00868.
